AGORA2 Helicobacter pylori Hp P 62: Tyrosine metabolism
Organism: Helicobacter pylori Hp P 62
7 reactions and 7 genes.
Reactions are grouped by the subsystem they have in other AGORA2 strains.

- 3,4-Dihydroxymandelaldehyde + H+ + NADH <=> 3,4-Dihydroxyphenylethyleneglycol + NAD+ in the cytoplasm. 3, 4-Dihydroxyphenylethyleneglycol:NAD+ Oxidoreductase (EC 1.1.1.1), encoded by AYS71_RS02380 or AYS71_RS06840. Rhea 31150; KEGG R04880; MetaNetX MNXR94833.
- L-Arogenate + NAD+ <=> CO2 + NADH + L-tyrosine in the cytoplasm. Arogenate dehydrogenase (NAD+) (EC 1.3.1.43), encoded by 992089.3.1555_24.peg. MetaNetX MNXR7251.
- H2O + L-tyrosine => Ammonium + Phenol + Pyruvate in the cytoplasm. L tyrosine phenol lyase deaminating pyruvate forming (EC 4.1.99.19), no gene assigned. MetaNetX MNXR93683.
- 2-Oxoglutarate + L-tyrosine <=> 3-(4-hydroxyphenyl)pyruvate + L-glutamate in the cytoplasm. Tyrosine Transaminase (EC 2.6.1.1, 2.6.1.5, 2.6.1.57, 2.6.1.9), encoded by 992089.3.747_21.peg. KEGG R00734; MetaNetX MNXR105000.
- NAD+ + Prephenate => 3-(4-hydroxyphenyl)pyruvate + CO2 + NADH in the cytoplasm. prephenate dehydrogenase (EC 1.3.1.12), encoded by 992089.3.1555_24.peg. MetaNetX MNXR4402.
- NADP+ + Prephenate => 3-(4-hydroxyphenyl)pyruvate + CO2 + NADPH in the cytoplasm. PrephenateNADP+ oxidoreductase(decarboxylating) (EC 1.3.1.13), encoded by AYS71_RS07595 or WP_001905281.1. MetaNetX MNXR4403.
- ATP + H+ + Protein tyrosine <=> Protein Tyrosine Phosphate + ADP in the cytoplasm. ATP:[protein]-L-tyrosine O-phosphotransferase (receptor-type), encoded by WP_001168616.1.

Genes: AYS71_RS02380, AYS71_RS06840, 992089.3.1555_24.peg, AYS71_RS07595, WP_001905281.1, WP_001168616.1, 992089.3.747_21.peg